Cardiolipin Biosynthesis CL(i-12:0/a-21:0/a-15:0/i-19:0) (SMP0050463, PW051371)

Organism: Homo sapiens
Category: Disease

Steps
1. NADH + Dihydroxyacetone phosphate + Hydrogen Ion => NAD + Glycerol 3-phosphate; catalysed by Glycerol-3-phosphate dehydrogenase [NAD(+)], cytoplasmic (GPD1)
2. Isododecanoyl-CoA + Glycerol 3-phosphate => Coenzyme A + LPA(i-12:0/0:0); catalysed by Glycerol-3-phosphate acyltransferase 1, mitochondrial (GPAM)
3. LPA(i-12:0/0:0) + Anteisoheneicosanoyl-CoA => Coenzyme A + PA(i-12:0/a-21:0); catalysed by 1-acyl-sn-glycerol-3-phosphate acyltransferase epsilon (AGPAT5)
4. Cytidine triphosphate + PA(i-12:0/a-21:0) => CDP-DG(i-12:0/a-21:0) + Pyrophosphate; catalysed by Phosphatidate cytidylyltransferase 2 (CDS2); EC 2.7.7.41
5. CDP-DG(i-12:0/a-21:0) + Glycerol 3-phosphate => Cytidine monophosphate + PGP(i-12:0/a-21:0); catalysed by CDP-diacylglycerol--glycerol-3-phosphate 3-phosphatidyltransferase, mitochondrial (PGS1); EC 2.7.8.5
6. Water + PGP(i-12:0/a-21:0) => Phosphate + PG(i-12:0/a-21:0); catalysed by Phosphatidylglycerophosphatase and protein-tyrosine phosphatase 1 (PTPMT1)
7. CDP-DG(a-15:0/i-19:0) + PG(i-12:0/a-21:0) => Cytidine monophosphate + CL(i-12:0/a-21:0/a-15:0/i-19:0); catalysed by Cardiolipin synthase (CRLS1)

Linked pathways
Glycolysis via Dihydroxyacetone phosphate

Proteins
Phosphatidate cytidylyltransferase 2 (CDS2, O95674); Cardiolipin synthase (CRLS1, Q9UJA2); CDP-diacylglycerol--glycerol-3-phosphate 3-phosphatidyltransferase, mitochondrial (PGS1, Q32NB8); Glycerol-3-phosphate acyltransferase 1, mitochondrial (GPAM, Q9HCL2); Glycerol-3-phosphate dehydrogenase [NAD(+)], cytoplasmic (GPD1, P21695); Phosphatidylglycerophosphatase and protein-tyrosine phosphatase 1 (PTPMT1, Q8WUK0); 1-acyl-sn-glycerol-3-phosphate acyltransferase epsilon (AGPAT5, Q9NUQ2)

Metabolites
Anteisoheneicosanoyl-CoA; CDP-DG(a-15:0/i-19:0); CDP-DG(i-12:0/a-21:0); CL(i-12:0/a-21:0/a-15:0/i-19:0); Coenzyme A; Cytidine monophosphate; Cytidine triphosphate; Dihydroxyacetone phosphate; Glycerol 3-phosphate; Hydrogen Ion; Isododecanoyl-CoA; LPA(i-12:0/0:0); NAD; NADH; PA(i-12:0/a-21:0); PG(i-12:0/a-21:0); PGP(i-12:0/a-21:0); Phosphate; Pyrophosphate; Water

Summary
Cardiolipin (CL) is an important component of the inner mitochondrial membrane where it constitutes about 20% of the total lipid composition. It is essential for the optimal function of numerous enzymes that are involved in mitochondrial energy metabolism. (Wikipedia) Cardiolipin biosynthesis occurs mainly in the mitochondria, but there also exists an alternative synthesis route for CDP-diacylglycerol that takes place in the endoplasmic reticulum. This second route may supplement this pathway. All membrane-localized enzymes are coloured dark green in the image. First, dihydroxyacetone phosphate (or glycerone phosphate) from glycolysis is used by the cytosolic enzyme glycerol-3-phosphate dehydrogenase [NAD(+)] to synthesize sn-glycerol 3-phosphate. Second, the mitochondrial outer membrane enzyme glycerol-3-phosphate acyltransferase esterifies an acyl-group to the sn-1 position of sn-glycerol 3-phosphate to form 1-acyl-sn-glycerol 3-phosphate (lysophosphatidic acid or LPA). Third, the enzyme 1-acyl-sn-glycerol-3-phosphate acyltransferase converts LPA into phosphatidic acid (PA or 1,2-diacyl-sn-glycerol 3-phosphate) by esterifying an acyl-group to the sn-2 position of the glycerol backbone. PA is then transferred to the inner mitochondrial membrane to continue cardiolipin synthesis. Fourth, magnesium-dependent phosphatidate cytidylyltransferase catalyzes the conversion of PA into CDP-diacylglycerol. Fifth, CDP-diacylglycerol--glycerol-3-phosphate 3-phosphatidyltransferase synthesizes phosphatidylglycerophosphate (PGP). Sixth, phosphatidylglycerophosphatase and protein-tyrosine phosphatase dephosphorylates PGP to form phosphatidylglycerol (PG). Last, cardiolipin synthase catalyzes the synthesis of cardiolipin by transferring a phosphatidyl group from a second CDP-diacylglycerol to PG. It requires a divalent metal cation cofactor. Newly synthesized cardiolipins undergo remodeling, a process carried out by the enzyme tafazzin. A mutated tafazzin gene disrupts this post-synthetic remodeling and causes Barth syndrome (BTHS), an X-linked human disease (PMID: 16973164). BTHS patients seem to lack acyl specificity and consequently, many potential cardiolipin species can exist (PMID: 16226238).

References
PMID 16678169, PMID 21173190, PMID 22409430, PMID 18238778, PMID 16460752, PMID 24549054, PMID 7772607, PMID 14702039, PMID 17974005